BovataMiyake (maureencarey/paradigm): Pyruvate metabolism
Organism: an organism or community that the file does not name
7 reactions and 4 genes.
The model file names no subsystems; reactions are grouped by the subsystem or pathway that their identifiers have in BiGG, VMH, KEGG or MetaCyc, so a group may be only a fragment of its pathway.

- Acetate + ATP + Coenzyme A -> Acetyl-CoA + AMP + Diphosphate in the cytoplasm. Acetyl-CoA synthetase (EC 6.2.1.1), encoded by BOVATA_030510-t37_1-p1.
- 2 Ferricytochrome c + L-Lactate -> 2 Ferrocytochrome c C42H53FeN8O6S2 + Pyruvate in the cytoplasm. L LACD, no gene assigned.
- Coenzyme A + Flavodoxin (oxidized) - obsolete + H+ + Pyruvate -> Acetyl-CoA + CO2 + Flavodoxin (reduced) - obsolete in the cytoplasm. Pyruvate flavodoxin oxidoreductase (EC 1.2.7.1, 1.2.7.-), encoded by BOVATA_041620-t37_1-p1.
- ATP [cytoplasm] + H2O [cytoplasm] + Sodium [cytoplasm] -> ADP [cytoplasm] + H+ [cytoplasm] + Sodium [extracellular] + Phosphate [cytoplasm]. Sodium transport out via ABC system (EC 3.6.3.7, 3.6.3.15), no gene assigned.
- 2 Ferricytochrome c + D-Lactate -> 2 Ferrocytochrome c C42H53FeN8O6S2 + Pyruvate in the cytoplasm. D lactate dehydrogenase  mitochondrial, encoded by BOVATA_005570-t37_1-p1.
- 2 Ferricytochrome c + D-Lactate -> 2 Ferrocytochrome c C42H53FeN8O6S2 + 2 H+ + Pyruvate in the cytoplasm. D-lactate dehydrogenase (cytochrome), encoded by BOVATA_005570-t37_1-p1 or BOVATA_031770-t37_1-p1.
- 2 Ferricytochrome c + L-Lactate -> 2 Ferrocytochrome c C42H53FeN8O6S2 + 2 H+ + Pyruvate in the cytoplasm. L-lactate dehydrogenase (cytochrome), encoded by BOVATA_005570-t37_1-p1 or BOVATA_031770-t37_1-p1.